EMBL GEMs Sphingomonas phyllosphaerae 5 2: Pentose phosphate pathway
Organism: Sphingomonas phyllosphaerae 5 2
12 reactions and 13 genes.
The model file names no subsystems; reactions are grouped by the subsystem or pathway that their identifiers have in BiGG, VMH, KEGG or MetaCyc, so a group may be only a fragment of its pathway.

reaction | equation | compartment | EC | gene rule | PMID
G6PDH2r: Glucose 6-phosphate dehydrogenase | D-Glucose 6-phosphate + Nicotinamide adenine dinucleotide phosphate ⇌ 6-phospho-D-glucono-1,5-lactone + H+ + Nicotinamide adenine dinucleotide phosphate - reduced | cytosol | 1.1.1.49 | WP_022686976.1 | -
PGL: 6-phosphogluconolactonase | 6-phospho-D-glucono-1,5-lactone + H2O → 6-Phospho-D-gluconate + H+ | cytosol | 3.1.1.31 | WP_028056707.1 or WP_028056854.1 or WP_081645243.1 | -
EDD: 6-phosphogluconate dehydratase | 6-Phospho-D-gluconate → 2-Dehydro-3-deoxy-D-gluconate 6-phosphate + H2O | cytosol | 4.2.1.12 | WP_022686978.1 | -
EDA: 2-dehydro-3-deoxy-phosphogluconate aldolase | 2-Dehydro-3-deoxy-D-gluconate 6-phosphate → Glyceraldehyde 3-phosphate + Pyruvate | cytosol | 4.1.2.55 | WP_022686980.1 | -
TALA: Transaldolase | Glyceraldehyde 3-phosphate + Sedoheptulose 7-phosphate ⇌ D-Erythrose 4-phosphate + D-Fructose 6-phosphate | cytosol | 2.2.1.2 | WP_022686683.1 | -
TKT2: Transketolase | D-Erythrose 4-phosphate + D-Xylulose 5-phosphate ⇌ D-Fructose 6-phosphate + Glyceraldehyde 3-phosphate | cytosol | 2.2.1.1 | WP_022686684.1 | -
TKT1: Transketolase | Alpha-D-Ribose 5-phosphate + D-Xylulose 5-phosphate ⇌ Glyceraldehyde 3-phosphate + Sedoheptulose 7-phosphate | cytosol | 2.2.1.1 | WP_022686684.1 | -
GND: Phosphogluconate dehydrogenase | 6-Phospho-D-gluconate + Nicotinamide adenine dinucleotide phosphate → CO2 + Nicotinamide adenine dinucleotide phosphate - reduced + D-Ribulose 5-phosphate | cytosol | 1.1.1.44 | WP_022684901.1 | -
RPE: Ribulose 5-phosphate 3-epimerase | D-Ribulose 5-phosphate ⇌ D-Xylulose 5-phosphate | cytosol | 5.1.3.1 | WP_022688087.1 | -
RPI: Ribose-5-phosphate isomerase | Alpha-D-Ribose 5-phosphate ⇌ D-Ribulose 5-phosphate | cytosol | 5.3.1.6 | WP_022684886.1 or WP_022686685.1 | -
G6PI: Glucose 6 phosphate isomerase | D-Glucose 6-phosphate ⇌ Beta D glucose 6 phosphate | cytosol | 5.3.1.9 | WP_022686787.1 | -
G6PBDH: Beta-D-Glucose-6-phosphate NADP+ 1-oxoreductase | Nicotinamide adenine dinucleotide phosphate + Beta D glucose 6 phosphate → 6-phospho-D-glucono-1,5-lactone + H+ + Nicotinamide adenine dinucleotide phosphate - reduced | cytosol | 1.1.1.49 | WP_022686976.1 | -